Riboflavin metabolism - Helicobacter pylori OK310
KEGG pathway hpyl00740
Organism: Helicobacter pylori OK310 (Prokaryotes > Bacteria > Campylobacterota > Helicobacter)
Derived from the reference map by orthology, which does not show that the pathway is active here.
Class: Metabolism > Metabolism of cofactors and vitamins

[Riboflavin biosynthesis, plants and bacteria, GTP => riboflavin/FMN/FAD (module M00125, partly present)]
1) GTP => 2,5-Diamino-6-(5-phospho-D-ribosylamino)pyrimidin-4(3H)-one. GTP + 4 H2O <=> Formate + 2,5-Diamino-6-(5-phospho-D-ribosylamino)pyrimidin-4(3H)-one + 2 Orthophosphate (R00425, EC 3.5.4.25). Catalysed by GTP cyclohydrolase II: ribA (HPOK310_0543); 3,4-dihydroxy 2-butanone 4-phosphate synthase / GTP cyclohydrolase II: ribBA (HPOK310_0541).
2) 2,5-Diamino-6-(5-phospho-D-ribosylamino)pyrimidin-4(3H)-one => 5-Amino-6-(5'-phosphoribosylamino)uracil. 2,5-Diamino-6-(5-phospho-D-ribosylamino)pyrimidin-4(3H)-one + H2O <=> 5-Amino-6-(5'-phosphoribosylamino)uracil + Ammonia (R03459, EC 3.5.4.26). Catalysed by diaminohydroxyphosphoribosylaminopyrimidine deaminase / 5-amino-6-(5-phosphoribosylamino)uracil reductase: ribD (HPOK310_1355).
3) 5-Amino-6-(5'-phosphoribosylamino)uracil => 5-Amino-6-(5'-phospho-D-ribitylamino)uracil. 5-Amino-6-(5'-phospho-D-ribitylamino)uracil + NADP+ <=> 5-Amino-6-(5'-phosphoribosylamino)uracil + NADPH + H+ (R03458, EC 1.1.1.193). Catalysed by diaminohydroxyphosphoribosylaminopyrimidine deaminase / 5-amino-6-(5-phosphoribosylamino)uracil reductase: ribD.
4) 5-Amino-6-(5'-phospho-D-ribitylamino)uracil => 5-Amino-6-(1-D-ribitylamino)uracil. Reaction R07280. No gene is listed for this step.
5) New starting compound: D-Ribulose 5-phosphate => L-3,4-Dihydroxybutan-2-one 4-phosphate. D-Ribulose 5-phosphate <=> L-3,4-Dihydroxybutan-2-one 4-phosphate + Formate (R07281, EC 4.1.99.12). Catalysed by 3,4-dihydroxy 2-butanone 4-phosphate synthase / GTP cyclohydrolase II: ribBA.
6) 5-Amino-6-(1-D-ribitylamino)uracil + L-3,4-Dihydroxybutan-2-one 4-phosphate => 6,7-Dimethyl-8-(D-ribityl)lumazine. 5-Amino-6-(1-D-ribitylamino)uracil + L-3,4-Dihydroxybutan-2-one 4-phosphate <=> 6,7-Dimethyl-8-(D-ribityl)lumazine + 2 H2O + Orthophosphate (R04457, EC 2.5.1.78). Catalysed by 6,7-dimethyl-8-ribityllumazine synthase: ribH (HPOK310_0002).
7) 6,7-Dimethyl-8-(D-ribityl)lumazine => Riboflavin. 2 6,7-Dimethyl-8-(D-ribityl)lumazine <=> Riboflavin + 5-Amino-6-(1-D-ribitylamino)uracil (R00066, EC 2.5.1.9). Catalysed by riboflavin synthase: ribC (HPOK310_1480).
8) Riboflavin => FMN. ATP + Riboflavin <=> ADP + FMN (R00549, EC 2.7.1.26). Catalysed by riboflavin kinase / FMN adenylyltransferase: ribF (HPOK310_0365).
9) FMN => FAD. ATP + FMN <=> Diphosphate + FAD (R00161, EC 2.7.7.2). Catalysed by riboflavin kinase / FMN adenylyltransferase: ribF.

[Further reactions]
- Dimethylallyl phosphate + Reduced FMN => Prenylated FMNH2. Dimethylallyl phosphate + Reduced FMN <=> Prenylated FMNH2 + Orthophosphate (R11225, EC 2.5.1.129). Catalysed by flavin prenyltransferase: ubiD (HPOK310_1325).
- Prenol => Dimethylallyl phosphate. Prenol + ATP <=> Dimethylallyl phosphate + ADP (R12897, EC 2.7.1.-). Catalysed by hydroxyethylthiazole kinase: thiM (HPOK310_0500).
